Path2Models BMID000000141658: Reactions with no subsystem (part 1 of 7)
Organism: Pseudomonas fulva (strain 12-X)
925 reactions and 702 genes.

1. citrate hydroxymutase (MNXR30608_i), EC 4.2.1.3
   isocitrate(3-) ⇌ citrate  (intracellular)
   Genes: Psefu_2443 or Psefu_2539 or Psefu_2848

2. citrate oxaloacetate-lyase (forming acetate from the pro-S carboxymethyl group of citrate) (MNXR1171_i), EC 4.1.3.6
   citrate ⇌ acetate + oxaloacetate  (intracellular)
   Genes: Psefu_2656 or Psefu_2498

3. O3-acetyl-L-serine:thiosulfate 2-amino-2-carboxyethyltransferase (reducing, L-cysteine-forming) (MNXR15807_i), EC 2.5.1.47, 2.5.1.49, 4.2.99.8
   H(+) + thioredoxin + trioxidosulfanidosulfate(1-) + O-acetyl-L-serine zwitterion ⇌ thioredoxin disulfide + acetate + L-cysteine zwitterion + HSO(3)(-)  (intracellular)
   Genes: Psefu_1496 or Psefu_1909

4. MNXR23977_i, EC 2.3.1.187
   malonate(2-) + a malonate decarboxylase (acetyl form) ⇌ acetate + a malonate decarboxylase (malonyl form)  (intracellular)

5. MNXR63809_i, EC 2.3.1.-
   holo-[acyl-carrier protein] + malonyl-CoA ⇌ CoA + a malonate decarboxylase (malonyl form)  (intracellular)

6. MNXR23978_i, EC 4.1.1.87
   H(+) + a malonate decarboxylase (malonyl form) ⇌ CO(2) + a malonate decarboxylase (acetyl form)  (intracellular)
   Genes: MetaCyc_GHQV_1381_MONOMER or MetaCyc_GHQV_1384_MONOMER or MetaCyc_GHQV_1385_MONOMER

7. pyruvate:NAD+ 2-oxidoreductase (CoA-acetylating) (MNXR4132_i), EC 1.2.1.-, 1.2.1.51, 1.2.4.1, 1.8.1.4, 2.3.1.12
   CoA + pyruvate + NAD(+) ⇌ NADH(2-) + CO(2) + acetyl-CoA(4-)  (intracellular)
   Genes: Psefu_2491 or Psefu_4193 or Psefu_4194 or MetaCyc_GHQV_4273_MONOMER

8. Acetyl-CoA:carbon-dioxide ligase (ADP-forming) (MNXR48676_i), EC 6.4.1.2
   acetyl-CoA(4-) + Carboxybiotin-carboxyl-carrier protein ⇌ malonyl-CoA(5-) + Holo-[carboxylase]  (intracellular)
   Genes: Psefu_3067 or Psefu_3416 or Psefu_4012 or Psefu_4013 or Psefu_0580

9. biotin-carboxyl-carrier-protein:carbon-dioxide ligase (ADP-forming) (MNXR48675_i), EC 6.3.4.14
   ATP + bicarbonate + Holo-[carboxylase] ⇌ Carboxybiotin-carboxyl-carrier protein + ADP + phosphate  (intracellular)
   Genes: Psefu_0580 or Psefu_4013 or Psefu_3067 or Psefu_3416 or Psefu_4012

10. MNXR62625_i, EC 2.3.1.9
   CoA + β-ketovaleryl-CoA ⇌ acetyl-CoA(4-) + propanoyl-CoA  (intracellular)
   Genes: MetaCyc_GHQV_1750_MONOMER or MetaCyc_GHQV_3455_MONOMER

11. MNXR62028_i, EC 2.3.1.9
   CoA + 2-methylacetoacetyl-CoA(4-) ⇌ acetyl-CoA(4-) + propanoyl-CoA  (intracellular)
   Genes: MetaCyc_GHQV_1750_MONOMER or MetaCyc_GHQV_3455_MONOMER

12. MNXR62082_i, EC 2.3.1.-
   phosphate + propanoyl-CoA ⇌ CoA + propanoyl phosphate  (intracellular)
   Genes: MetaCyc_GHQV_2779_MONOMER

13. MNXR62077_i, EC 6.2.1.17
   diphosphate(3-) + AMP + propanoyl-CoA ⇌ CoA + ATP + propionate  (intracellular)
   Genes: MetaCyc_GHQV_2685_MONOMER

14. MNXR61460_i, EC 1.2.1.27
   H(+) + NADH(2-) + bicarbonate + propanoyl-CoA ⇌ CoA + H2O + 2-methyl-3-oxopropanoate + NAD(+)  (intracellular)
   Genes: MetaCyc_GHQV_778_MONOMER or MetaCyc_GHQV_1095_MONOMER

15. 2-Propyn-1-al:NAD+ oxidoreductase (MNXR15207_i), EC 1.2.1.3
   H2O + prop-2-ynal + NAD(+) ⇌ 2 H(+) + NADH(2-) + propynoate  (intracellular)
   Genes: Psefu_1272 or Psefu_2044

16. 2-Oxoglutarate dehydrogenase complex (MNXR595_i), EC 1.2.1.52, 1.2.4.2, 1.8.1.4, 2.3.1.61
   CoA + 2-oxoglutarate + NAD(+) ⇌ NADH(2-) + CO(2) + succinyl-CoA(5-)  (intracellular)
   Genes: Psefu_2491 or Psefu_2492 or Psefu_2493

17. 2-oxoglutarate:[dihydrolipoyllysine-residue succinyltransferase]-lipoyllysine 2-oxidoreductase (decarboxylating, acceptor-succinylating) (MNXR48458_i), EC 1.2.4.2
   2 H(+) + 2-oxoglutarate + Enzyme N6-(lipoyl)lysine ⇌ CO(2) + [Dihydrolipoyllysine-residue succinyltransferase] S-succinyldihydrolipoyllysine  (intracellular)
   Genes: Psefu_2491 or Psefu_2492 or Psefu_2493

18. RXN-13158.c (MNXR5662_i), EC 1.1.1.85
   NAD(+) + (2R,3S)-3-isopropylmalate(2-) ⇌ NADH(2-) + CO(2) + 4-methyl-2-oxopentanoate  (intracellular)
   Genes: Psefu_3073 or MetaCyc_GHQV_3128_MONOMER

19. MNXR61998_i, EC 1.2.4.4
   H(+) + 4-methyl-2-oxopentanoate + an [apo BCAA dehydrogenase E2 protein] N6-lipoyl-L-lysine ⇌ a [apo BCAA dehydrogenase E2 protein] N6-S-[3-methylbutanoyl]dihydrolipoyl-L-lysine + CO(2)  (intracellular)

20. MNXR61993_i, EC 2.3.1.168
   a [apo BCAA dehydrogenase E2 protein] N6-S-[3-methylbutanoyl]dihydrolipoyl-L-lysine + CoA ⇌ an [apo BCAA dehydrogenase E2 protein] N6-dihydrolipoyl-L-lysine + isovaleryl-CoA  (intracellular)

21. MNXR22918_i, EC 1.8.1.4
   H(+) + NADH(2-) + an [apo BCAA dehydrogenase E2 protein] N6-lipoyl-L-lysine ⇌ an [apo BCAA dehydrogenase E2 protein] N6-dihydrolipoyl-L-lysine + NAD(+)  (intracellular)
   Genes: MetaCyc_GHQV_2528_MONOMER

22. MNXR19382_i, EC 2.3.1.168
   isobutyryl-CoA + an [apo BCAA dehydrogenase E2 protein] N6-dihydrolipoyl-L-lysine ⇌ an [apo BCAA dehydrogenase E2 protein] N6-S-[2-methylpropanoyl]dihydrolipoyl-L-lysine + CoA  (intracellular)

23. MNXR61463_i, EC 1.2.4.4
   H(+) + 3-methyl-2-oxobutanoate + an [apo BCAA dehydrogenase E2 protein] N6-lipoyl-L-lysine ⇌ an [apo BCAA dehydrogenase E2 protein] N6-S-[2-methylpropanoyl]dihydrolipoyl-L-lysine + CO(2)  (intracellular)

24. 1-Carboxyvinyl carboxyphosphonate phosphorylmutase (decarboxylating) (MNXR8335_i), EC 2.7.8.23
   H(+) + 1-carboxylatovinyl carboxylatophosphonate(3-) ⇌ CO(2) + 3-[hydroxy(oxido)phosphoranyl]pyruvate(2-)  (intracellular)
   Genes: MetaCyc_GHQV_3606_MONOMER

25. MNXR62057_i, EC 4.1.1.8
   H(+) + oxalyl-CoA(5-) ⇌ CO(2) + formyl-CoA  (intracellular)
   Genes: MetaCyc_GHQV_879_MONOMER

26. MNXR63855_i, EC 2.8.3.16
   formate + oxalyl-CoA(5-) ⇌ oxalate(2-) + formyl-CoA  (intracellular)
   Genes: MetaCyc_GHQV_212_MONOMER or MetaCyc_GHQV_1256_MONOMER or MetaCyc_GHQV_2691_MONOMER or MetaCyc_GHQV_2700_MONOMER

27. MNXR62056_i, EC 2.8.3.2
   succinate(2-) + oxalyl-CoA(5-) ⇌ oxalate(2-) + succinyl-CoA  (intracellular)

28. MNXR63852_i, EC 2.3.1.61
   H(+) + a [2-oxoglutarate dehydrogenase E2 protein] N6-dihydrolipoyl-L-lysine + succinyl-CoA ⇌ CoA + a [2-oxoglutarate dehydrogenase E2 protein] N6-S-succinyldihydrolipoyl-L-lysine  (intracellular)
   Genes: MetaCyc_GHQV_2529_MONOMER

29. MNXR19607_i, EC 1.2.4.2
   2 H(+) + a [2-oxoglutarate dehydrogenase E2 protein] N6-lipoyl-L-lysine + 2-oxoglutarate ⇌ a [2-oxoglutarate dehydrogenase E2 protein] N6-S-succinyldihydrolipoyl-L-lysine + CO(2)  (intracellular)
   Genes: MetaCyc_GHQV_2530_MONOMER

30. MNXR62641_i, EC 2.5.1.3
   2 H(+) + 2-Methyl-4-amino-5-hydroxymethylpyrimidine diphosphate + (R,Z)- 2-(2-carboxy-4-methylthiazol-5(2H)-ylidene)ethyl phosphate ⇌ diphosphate(3-) + CO(2) + thiamine(1+) monophosphate(2-)  (intracellular)
   Genes: MetaCyc_GHQV_3518_MONOMER

31. MNXR9219_i, EC 2.1.1.196
   2 H(+) + S-adenosyl-L-methionine + cobalt-precorrin-7 ⇌ CO(2) + S-adenosyl-L-homocysteine + cobalt-precorrin-8x  (intracellular)

32. MNXR37818_i
   cobalt-precorrin-8x ⇌ cobyrinate  (intracellular)
   Genes: MetaCyc_GHQV_55_MONOMER

33. MNXR63614_i, EC 6.3.5.11
   2 H2O + 2 ATP + 2 L-glutamine zwitterion + cobyrinate ⇌ 3 H(+) + 2 ADP + 2 L-glutamate + 2 phosphate + cob(II)yrinic acid a,c diamide(4-)  (intracellular)
   Genes: MetaCyc_GHQV_474_MONOMER or MetaCyc_GHQV_1905_MONOMER or MetaCyc_GHQV_1972_MONOMER or MetaCyc_GHQV_1980_MONOMER or MetaCyc_GHQV_2177_MONOMER or MetaCyc_GHQV_4567_MONOMER

34. MNXR62101_i, EC 1.16.8.1
   3 H(+) + flavin mononucleotide + 2 cob(I)yrinate a,c-diamide ⇌ FMNH2 + 2 cob(II)yrinic acid a,c diamide(4-)  (intracellular)
   Genes: MetaCyc_GHQV_1906_MONOMER

35. MNXR23444_i, EC 1.14.99.40
   H(+) + NADH(2-) + FMNH2 + dioxygen ⇌ 5,6-dimethylbenzimidazole + D-erythrose 4-phosphate(2-) + unknown + NAD(+)  (intracellular)
   Genes: MetaCyc_GHQV_1906_MONOMER

36. MNXR24134_i
   selenophosphate + tRNA containing 5-methylaminomethyl-2-thiouridylate ⇌ tRNA containing 5-methylaminomethyl-2-selenouridine + unknown  (intracellular)
   Genes: MetaCyc_GHQV_1609_MONOMER

37. L-Histidinol:NAD+ oxidoreductase (MNXR2968_i), EC 1.1.1.23
   3 H(+) + 2 NADH(2-) + L-histidine zwitterion ⇌ L-histidinol(1+) + H2O + 2 NAD(+)  (intracellular)
   Genes: Psefu_3661 or MetaCyc_GHQV_3734_MONOMER

38. glycine:NAD+ oxidoreductase (deaminating) (MNXR7278_i), EC 1.4.1.1, 1.4.1.10
   H2O + glycine + NAD(+) ⇌ H(+) + NADH(2-) + NH4(+) + glyoxylate  (intracellular)
   Genes: MetaCyc_GHQV_1047_MONOMER

39. MNXR22522_i
   2 H2O + acetyl-CoA(4-) ⇌ 5 H(+) + CoA + glyoxylate  (intracellular)

40. MNXR3074_i, EC 4.1.3.1
   D-threo-isocitrate(3-) ⇌ succinate(2-) + glyoxylate  (intracellular)
   Genes: MetaCyc_GHQV_2349_MONOMER

41. N-ethylglycine:oxygen oxidoreductase (deaminating) (MNXR8030_i), EC 1.4.3.19
   H2O + N-ethylglycine zwitterion + dioxygen ⇌ hydrogen peroxide + glyoxylate + ethylamine  (intracellular)
   Genes: MetaCyc_GHQV_3897_MONOMER

42. sarcosine:oxygen oxidoreductase (deaminating) (MNXR8029_i), EC 1.4.3.19
   H2O + sarcosine + dioxygen ⇌ hydrogen peroxide + methylammonium + glyoxylate  (intracellular)
   Genes: MetaCyc_GHQV_4305_MONOMER or MetaCyc_GHQV_4306_MONOMER or MetaCyc_GHQV_4307_MONOMER or MetaCyc_GHQV_4308_MONOMER or MetaCyc_GHQV_3897_MONOMER

43. MNXR23967_i
   H2O + ammoniodiacetate ⇌ 2 H(+) + glycine + glyoxylate  (intracellular)

44. MNXR62931_i, EC 1.4.3.19
   H(+) + 2-iminoacetate + H2O ⇌ NH4(+) + glyoxylate  (intracellular)

45. nitrilotriacetate,FMNH2:oxygen oxidoreductase (glyoxylate-forming) (MNXR61228_i), EC 1.14.14.10
   H2O + ammoniodiacetate + flavin mononucleotide + glyoxylate ⇌ FMNH2 + dioxygen + nitrilotriacetate  (intracellular)
   Genes: MetaCyc_GHQV_2506_MONOMER or MetaCyc_GHQV_2510_MONOMER

46. MNXR55404_i, EC 1.14.14.5
   H(+) + H2O + glycolaldehyde + flavin mononucleotide + HSO(3)(-) ⇌ 2-hydroxyethane-1-sulfonate + FMNH2 + dioxygen  (intracellular)
   Genes: MetaCyc_GHQV_4208_MONOMER

47. MNXR55407_i, EC 1.14.14.5
   H(+) + butanal + H2O + flavin mononucleotide + HSO(3)(-) ⇌ FMNH2 + dioxygen + butane-1-sulfonate  (intracellular)

48. MNXR63907_i, EC 1.10.3.10
   8 H(+) + 2 H2O + 2 L-glutamine residue ⇌ 8 H(+) + 2 an ubiquinol + dioxygen  (intracellular)
   Genes: MetaCyc_GHQV_557_MONOMER or MetaCyc_GHQV_1037_MONOMER or MetaCyc_GHQV_1038_MONOMER or MetaCyc_GHQV_1039_MONOMER or MetaCyc_GHQV_1040_MONOMER

49. MNXR63912_i, EC 1.6.5.3, 1.6.5.9
   H(+) + NADH(2-) + L-glutamine residue ⇌ an ubiquinol + NAD(+)  (intracellular)
   Genes: MetaCyc_GHQV_3401_MONOMER

50. MNXR62045_i, EC 1.6.5.3
   5 H(+) + NADH(2-) + L-glutamine residue ⇌ 4 H(+) + an ubiquinol + NAD(+)  (intracellular)
   Genes: MetaCyc_GHQV_2953_MONOMER or MetaCyc_GHQV_2954_MONOMER or MetaCyc_GHQV_2956_MONOMER or MetaCyc_GHQV_3401_MONOMER

51. MNXR63948_i, EC 1.3.5.2, 1.3.99.11
   (S)-dihydroorotate + L-glutamine residue ⇌ an ubiquinol + orotate  (intracellular)
   Genes: MetaCyc_GHQV_1882_MONOMER

52. MNXR63900_i, EC 1.1.5.3
   L-glutamine residue + sn-glycerol 3-phosphate(2-) ⇌ an ubiquinol + glycerone phosphate  (intracellular)
   Genes: MetaCyc_GHQV_2620_MONOMER

53. MNXR63940_i, EC 1.7.99.4
   nitrite + H2O + L-glutamine residue ⇌ an ubiquinol + nitrate  (intracellular)
   Genes: MetaCyc_GHQV_2987_MONOMER or MetaCyc_GHQV_2989_MONOMER or MetaCyc_GHQV_3284_MONOMER or MetaCyc_GHQV_3424_MONOMER or MetaCyc_GHQV_3878_MONOMER

54. MNXR61961_i, EC 1.1.5.2
   beta-D-glucose + L-glutamine residue ⇌ an ubiquinol + D-glucono-1,5-lactone  (intracellular)
   Genes: MetaCyc_GHQV_3854_MONOMER

55. MNXR21696_i, EC 2.1.1.64
   H(+) + an ubiquinol + S-adenosyl-L-homocysteine ⇌ S-adenosyl-L-methionine + a demethylated ubiquinol  (intracellular)
   Genes: MetaCyc_GHQV_2043_MONOMER

56. MNXR57578_i, EC 4.1.99.19
   2 H(+) + 2-iminoacetate + 5'-deoxyadenosine + L-methionine zwitterion + 4-methylphenol + an oxidized electron acceptor ⇌ S-adenosyl-L-methionine + AH2 + L-tyrosine zwitterion  (intracellular)

57. succinate:acceptor oxidoreductase (MNXR56677_i), EC 1.3.99.1
   AH2 + fumarate(2-) ⇌ succinate(2-) + an oxidized electron acceptor  (intracellular)
   Genes: Psefu_2494 or Psefu_2495 or Psefu_2496 or Psefu_2497 or MetaCyc_GHQV_1836_MONOMER

58. NADH:acceptor oxidoreductase (MNXR56309_i), EC 1.6.99.3, 1.6.99.5
   H(+) + NADH(2-) + an oxidized electron acceptor ⇌ AH2 + NAD(+)  (intracellular)
   Genes: MetaCyc_GHQV_2336_MONOMER or MetaCyc_GHQV_2337_MONOMER or MetaCyc_GHQV_2338_MONOMER or MetaCyc_GHQV_2340_MONOMER or MetaCyc_GHQV_2341_MONOMER or MetaCyc_GHQV_2342_MONOMER or MetaCyc_GHQV_2343_MONOMER or MetaCyc_GHQV_2344_MONOMER or MetaCyc_GHQV_2345_MONOMER or MetaCyc_GHQV_2347_MONOMER or MetaCyc_GHQV_2495_MONOMER or MetaCyc_GHQV_3400_MONOMER or MetaCyc_GHQV_3402_MONOMER or MetaCyc_GHQV_1699_MONOMER or MetaCyc_GHQV_3871_MONOMER

59. donor:hydrogen-peroxide oxidoreductase (MNXR59494_i), EC 1.11.1.16, 1.11.1.21, 1.11.1.7
   2 H2O + an oxidized electron acceptor ⇌ hydrogen peroxide + AH2  (intracellular)
   Genes: MetaCyc_GHQV_684_MONOMER

60. MNXR63425_i, EC 1.5.1.-
   4 H(+) + 2 4-hydroxy-1-pyrroline-2-carboxylate + AH2 ⇌ 2 cis-4-hydroxy-D-proline zwitterion + an oxidized electron acceptor  (intracellular)

61. ammonia monooxygenase (MNXR61178_i), EC 1.14.99.39
   H2O + hydroxylamine + an oxidized electron acceptor ⇌ NH4(+) + AH2 + dioxygen  (intracellular)

62. MNXR62055_i, EC 1.14.-.-
   H2O + 3-demethylubiquinol-8 + an oxidized electron acceptor ⇌ 5-methoxy-2-methyl-3-octaprenylhydroquinone + AH2 + dioxygen  (intracellular)
   Genes: MetaCyc_GHQV_505_MONOMER

63. MNXR36762_i, EC 2.1.1.201
   H(+) + 5-methoxy-2-methyl-3-octaprenylhydroquinone + S-adenosyl-L-homocysteine ⇌ S-adenosyl-L-methionine + 6-methoxy-2-octaprenylhydroquinone  (intracellular)
   Genes: MetaCyc_GHQV_4291_MONOMER

64. MNXR36761_i, EC 1.14.13.-
   H2O + NADP(+) + 6-methoxy-2-octaprenylhydroquinone ⇌ H(+) + 2-methoxy-6-(all-trans-octaprenyl)phenol + dioxygen + NADPH  (intracellular)
   Genes: MetaCyc_GHQV_503_MONOMER

65. RXN-13991
   a 7,8-dihydroxy-long-chain acyl-[acp]: + dioxygen + a reduced flavodoxin ⇌ 7-oxoheptanoyl-[acyl-carrier-protein]: + an n-alkanal + 2 H2O + an oxidized flavodoxin  (intracellular)

66. RXN-13834
   acyl-[acyl-carrier protein] + 2 a reduced flavodoxin + 3 dioxygen ⇌ a pimelyl-[acp] + an n-alkanal + 2 an oxidized flavodoxin + 3 H2O + H(+)  (intracellular)

67. RXN-13837
   7-oxoheptanoyl-[acyl-carrier-protein]: + an oxidized flavodoxin + H2O ⇌ a pimelyl-[acp] + a reduced flavodoxin + H(+)  (intracellular)

68. MNXR21513_i, EC 3.1.1.85
   H(+) + a pimelyl-[acp] + methanol ⇌ a pimelyl-[acp] methyl ester + H2O  (intracellular)

69. MNXR21512_i, EC 1.3.1.10
   H(+) + an enoylpimelyl-[acp] methyl ester + NADPH ⇌ a pimelyl-[acp] methyl ester + NADP(+)  (intracellular)

70. MNXR21508_i, EC 1.3.1.10
   H(+) + an enoylglutaryl-[acp] methyl ester + NADPH ⇌ a glutaryl-[acp] methyl ester + NADP(+)  (intracellular)

71. MNXR37413_i, EC 2.3.1.41
   a 3-oxo-pimelyl-[acp] methyl ester + CO(2) + holo-[acyl-carrier protein] ⇌ a glutaryl-[acp] methyl ester + a malonyl-[acp]  (intracellular)
   Genes: MetaCyc_GHQV_454_MONOMER or MetaCyc_GHQV_457_MONOMER or MetaCyc_GHQV_2624_MONOMER

72. MNXR37790_i
   a 3-oxo-petroslinoyl-[acp] + CO(2) + holo-[acyl-carrier protein] ⇌ a Δ4-hexadecenoyl-[acp] + a malonyl-[acp]  (intracellular)

73. MNXR19386_i, EC 2.3.1.180
   CoA + CO(2) + an acetoacetyl-[acp] ⇌ acetyl-CoA(4-) + a malonyl-[acp]  (intracellular)
   Genes: MetaCyc_GHQV_441_MONOMER or MetaCyc_GHQV_4451_MONOMER or MetaCyc_GHQV_3055_MONOMER

74. MNXR62388_i, EC 2.3.1.180
   a 3-oxo-glutaryl-[acp] methyl ester + CoA + CO(2) ⇌ a malonyl-[acp] + malonyl-CoA methyl ester  (intracellular)
   Genes: MetaCyc_GHQV_3055_MONOMER

75. MNXR37931_i
   a cis-Δ3-decenoyl-[acp] + a malonyl-[acp] ⇌ a 3-oxo-cis-Δ5-dodecenoyl-[acp] + CO(2) + holo-[acyl-carrier protein]  (intracellular)
   Genes: MetaCyc_GHQV_441_MONOMER or MetaCyc_GHQV_4451_MONOMER

76. MNXR24130_i, EC 1.1.1.100
   H(+) + a 3-oxo-cis-Δ5-dodecenoyl-[acp] + NADPH ⇌ a 3R-hydroxy cis Δ5-dodecenoyl-[acp] + NADP(+)  (intracellular)
   Genes: MetaCyc_GHQV_69_MONOMER or MetaCyc_GHQV_455_MONOMER or MetaCyc_GHQV_538_MONOMER or MetaCyc_GHQV_1025_MONOMER or MetaCyc_GHQV_1235_MONOMER or MetaCyc_GHQV_1236_MONOMER or MetaCyc_GHQV_1277_MONOMER or MetaCyc_GHQV_1294_MONOMER or MetaCyc_GHQV_1418_MONOMER or MetaCyc_GHQV_1641_MONOMER or MetaCyc_GHQV_1997_MONOMER or MetaCyc_GHQV_2242_MONOMER or MetaCyc_GHQV_2301_MONOMER or MetaCyc_GHQV_2549_MONOMER or MetaCyc_GHQV_2777_MONOMER or MetaCyc_GHQV_2836_MONOMER or MetaCyc_GHQV_2882_MONOMER or MetaCyc_GHQV_3116_MONOMER or MetaCyc_GHQV_3134_MONOMER or MetaCyc_GHQV_3611_MONOMER or MetaCyc_GHQV_3834_MONOMER

77. MNXR24131_i, EC 4.2.1.59
   a trans-Δ3-cis-Δ5-dodecenoyl-[acp] + H2O ⇌ a 3R-hydroxy cis Δ5-dodecenoyl-[acp]  (intracellular)

78. MNXR62759_i
   H(+) + NADPH + 5-dehydro-4-deoxy-D-glucuronate ⇌ 2-dehydro-3-deoxy-D-gluconate + NADP(+)  (intracellular)

79. MNXR1262_i
   H(+) + cobalt-precorrin-6A + NADPH ⇌ cobalt-precorrin-6B + NADP(+)  (intracellular)

80. MNXR17541_i, EC 2.1.1.-
   H(+) + S-adenosyl-L-homocysteine + cobalt-precorrin-7 ⇌ S-adenosyl-L-methionine + cobalt-precorrin-6B  (intracellular)

81. MNXR57397_i, EC 2.1.1.187
   H(+) + N1-methylguanine745 in 23S rRNA + S-adenosyl-L-homocysteine ⇌ guanine745 in 23S rRNA + S-adenosyl-L-methionine  (intracellular)
   Genes: MetaCyc_GHQV_3543_MONOMER

82. MNXR62389_i, EC 2.1.1.197
   S-adenosyl-L-homocysteine + malonyl-CoA methyl ester ⇌ S-adenosyl-L-methionine + malonyl-CoA  (intracellular)

83. MNXR61852_i, EC 6.4.1.2
   H(+) + ADP + phosphate + malonyl-CoA ⇌ acetyl-CoA(4-) + ATP + bicarbonate  (intracellular)
   Genes: MetaCyc_GHQV_4090_MONOMER or MetaCyc_GHQV_3122_MONOMER or MetaCyc_GHQV_3486_MONOMER or MetaCyc_GHQV_4091_MONOMER

84. MNXR62030_i, EC 6.4.1.4
   H(+) + ADP + phosphate + 3-methylglutaconyl-CoA ⇌ ATP + bicarbonate + 3-methylcrotonyl-CoA  (intracellular)
   Genes: MetaCyc_GHQV_1743_MONOMER

85. MNXR20175_i, EC 6.3.4.14
   H(+) + a carboxylated-biotinylated [BCCP dimer] + ADP + phosphate ⇌ ATP + bicarbonate + a biotinylated [BCCP dimer]  (intracellular)

86. MNXR6776_i, EC 4.1.1.31
   oxaloacetate + phosphate ⇌ bicarbonate + phosphoenolpyruvate  (intracellular)
   Genes: MetaCyc_GHQV_1191_MONOMER

87. MNXR62331_i, EC 1.2.1.27
   H(+) + NADH(2-) + bicarbonate + propanoyl-CoA ⇌ CoA + H2O + NAD(+) + (S)-methylmalonate semialdehyde  (intracellular)

88. RXN-14056
   (R)-methylmalonate-semialdehyde ⇌ (S)-methylmalonate semialdehyde  (intracellular)

89. Dihydrolipoamide:NAD+ oxidoreductase (MNXR55548_i), EC 1.8.1.4
   H(+) + NADH(2-) + lipoamide ⇌ (R)-dihydrolipoamide + NAD(+)  (intracellular)
   Genes: MetaCyc_GHQV_2528_MONOMER

90. MNXR55828_i, EC 2.3.1.12
   (R)-dihydrolipoamide + acetyl-CoA(4-) ⇌ CoA + S-acetyldihydrolipoamide  (intracellular)
   Genes: MetaCyc_GHQV_4274_MONOMER

91. MNXR24110_i, EC 1.8.1.4
   H(+) + NADH(2-) + a [pyruvate dehydrogenase E2 protein] N6-lipoyl-L-lysine ⇌ a [pyruvate dehydrogenase E2 protein] N6-dihydrolipoyl-L-lysine + NAD(+)  (intracellular)
   Genes: MetaCyc_GHQV_2528_MONOMER

92. MNXR24111_i, EC 2.3.1.12
   CoA + a [pyruvate dehydrogenase E2 protein] N6-S-acetyldihydrolipoyl-L-lysine ⇌ a [pyruvate dehydrogenase E2 protein] N6-dihydrolipoyl-L-lysine + acetyl-CoA(4-)  (intracellular)
   Genes: MetaCyc_GHQV_4274_MONOMER

93. MNXR61851_i, EC 2.3.1.9
   CoA + acetoacetyl-CoA ⇌ 2 acetyl-CoA(4-)  (intracellular)
   Genes: MetaCyc_GHQV_1750_MONOMER or MetaCyc_GHQV_3455_MONOMER

94. MNXR62627_i, EC 2.3.1.16
   CoA + 3-oxohexanoyl-CoA ⇌ acetyl-CoA(4-) + butanoyl-CoA  (intracellular)
   Genes: MetaCyc_GHQV_539_MONOMER or MetaCyc_GHQV_2967_MONOMER or MetaCyc_GHQV_4120_MONOMER

95. MNXR22325_i, EC 2.3.1.16
   CoA + 3,22-dioxochol-4-en-24-oyl-CoA ⇌ acetyl-CoA(4-) + 3-oxo-23,24-bisnorchol-4-en-22-oyl-CoA  (intracellular)
   Genes: MetaCyc_GHQV_539_MONOMER or MetaCyc_GHQV_2967_MONOMER or MetaCyc_GHQV_4120_MONOMER

96. MNXR61995_i, EC 2.3.1.16
   CoA + 3-oxo-fatty acyl-CoA(4-) ⇌ acetyl-CoA(4-) + a 2,3,4-saturated fatty acyl CoA  (intracellular)
   Genes: MetaCyc_GHQV_539_MONOMER or MetaCyc_GHQV_2967_MONOMER or MetaCyc_GHQV_4120_MONOMER

97. MNXR61858_i, EC 6.2.1.3
   diphosphate(3-) + AMP + a 2,3,4-saturated fatty acyl CoA ⇌ CoA + ATP + a 2,3,4-saturated fatty acid  (intracellular)
   Genes: MetaCyc_GHQV_1601_MONOMER or MetaCyc_GHQV_1602_MONOMER or MetaCyc_GHQV_4121_MONOMER

98. MNXR64144_i, EC 1.2.1.-
   H2O + fatty aldehyde + NAD(+) ⇌ 2 H(+) + NADH(2-) + a 2,3,4-saturated fatty acid  (intracellular)

99. MNXR64197_i, EC 3.1.2.2
   H2O + a 2,3,4-saturated fatty acyl CoA ⇌ H(+) + CoA + a 2,3,4-saturated fatty acid  (intracellular)

100. MNXR22917_i, EC 1.8.1.4
   H(+) + NADH(2-) + a [2-oxoglutarate dehydrogenase E2 protein] N6-lipoyl-L-lysine ⇌ a [2-oxoglutarate dehydrogenase E2 protein] N6-dihydrolipoyl-L-lysine + NAD(+)  (intracellular)
   Genes: MetaCyc_GHQV_2528_MONOMER

101. MNXR61473_i, EC 1.8.1.4
   H(+) + NADH(2-) + a [lipoyl-carrier protein] N6-lipoyl-L-lysine ⇌ a [lipoyl-carrier protein] N6-dihydrolipoyl-L-lysine + NAD(+)  (intracellular)
   Genes: MetaCyc_GHQV_2528_MONOMER

102. MNXR23378_i, EC 1.8.1.4
   H(+) + NADH(2-) + a [glycine-cleavage complex H protein] N6-lipoyl-L-lysine ⇌ a [glycine-cleavage complex H protein] N6-dihydrolipoyl-L-lysine + NAD(+)  (intracellular)

103. MNXR20390_i, EC 2.1.2.10
   a [glycine-cleavage complex H protein] N6-aminomethyldihydrolipoyl-L-lysine + (6S)-5,6,7,8-tetrahydrofolate ⇌ a [glycine-cleavage complex H protein] N6-dihydrolipoyl-L-lysine + NH4(+) + (6R)-5,10-methylenetetrahydrofolate  (intracellular)
   Genes: MetaCyc_GHQV_508_MONOMER or MetaCyc_GHQV_1046_MONOMER

104. R09093 (MNXR18591_i)
   (6R)-5,10-methylenetetrahydrofolate + H2O ⇌ formaldehyde + (6S)-5,6,7,8-tetrahydrofolate  (intracellular)

105. methanol:hydrogen-peroxide oxidoreductase (MNXR4427_i), EC 1.11.1.21, 1.11.1.6, 1.11.1.7
   2 H2O + formaldehyde ⇌ methanol + hydrogen peroxide  (intracellular)
   Genes: Psefu_2740 or Psefu_2823 or Psefu_0667

106. MNXR24752_i, EC 3.1.1.1
   H(+) + methanol + salicylate ⇌ methyl salicylate + H2O  (intracellular)
   Genes: MetaCyc_GHQV_1089_MONOMER or MetaCyc_GHQV_3923_MONOMER

107. MNXR62209_i, EC 3.1.1.1
   H2O + methyl (-)-jasmonate ⇌ H(+) + methanol + jasmonate  (intracellular)
   Genes: MetaCyc_GHQV_1089_MONOMER or MetaCyc_GHQV_3923_MONOMER

108. MNXR21002_i, EC 3.1.1.1
   H(+) + methanol + indole-3-acetate ⇌ methyl indole-3-acetate + H2O  (intracellular)
   Genes: MetaCyc_GHQV_1089_MONOMER or MetaCyc_GHQV_3923_MONOMER

109. MNXR62022_i, EC 3.1.1.61
   methanol + peptidyl-glutamate ⇌ a protein-L-glutamate--O5-methyl-ester + H2O  (intracellular)
   Genes: MetaCyc_GHQV_152_MONOMER or MetaCyc_GHQV_583_MONOMER or MetaCyc_GHQV_1180_MONOMER

110. MNXR61903_i, EC 2.1.1.80
   S-adenosyl-L-methionine + peptidyl-glutamate ⇌ a protein-L-glutamate--O5-methyl-ester + S-adenosyl-L-homocysteine  (intracellular)
   Genes: MetaCyc_GHQV_154_MONOMER or MetaCyc_GHQV_330_MONOMER or MetaCyc_GHQV_1177_MONOMER or MetaCyc_GHQV_3167_MONOMER

111. MNXR49860_i, EC 2.8.1.-
   H(+) + S-adenosyl-L-homocysteine + 5'-deoxyadenosine + L-methionine zwitterion + an unsulfurated sulfur acceptor + 2-methylthio-N-6-isopentyl adenosine-37 tRNA ⇌ 2 S-adenosyl-L-methionine + N-6-isopentyl adenosine-37 tRNA + S-sulfanyl-[acceptor]  (intracellular)
   Genes: MetaCyc_GHQV_2533_MONOMER or MetaCyc_GHQV_3522_MONOMER

112. MNXR49040_i, EC 2.8.1.6
   H(+) + biotin + 2 5'-deoxyadenosine + 2 L-methionine zwitterion + an unsulfurated sulfur acceptor ⇌ dethiobiotin(1-) + 2 S-adenosyl-L-methionine + S-sulfanyl-[acceptor]  (intracellular)
   Genes: MetaCyc_GHQV_3925_MONOMER

113. MNXR49618_i
   an L-cysteine desulfurase + S-sulfanyl-[acceptor] ⇌ an [L-cysteine desulfurase]-S-sulfanyl-L-cysteine + a sulfur acceptor  (intracellular)
   Genes: MetaCyc_GHQV_2768_MONOMER or MetaCyc_GHQV_3372_MONOMER or MetaCyc_GHQV_3538_MONOMER

114. MNXR22178_i, EC 2.8.1.11
   a carboxy-adenylated small subunit of molybdopterin synthase + an [L-cysteine desulfurase]-S-sulfanyl-L-cysteine ⇌ a thiocarboxylated small subunit of molybdopterin synthase + AMP + an L-cysteine desulfurase  (intracellular)

115. MNXR63500_i, EC 2.8.1.12
   2 a small subunit of molybdopterin synthase + molybdopterin(3-) ⇌ 2 a thiocarboxylated small subunit of molybdopterin synthase + precursor Z + H2O  (intracellular)
   Genes: MetaCyc_GHQV_1062_MONOMER

116. MNXR9544_i, EC 4.1.99.18
   diphosphate(3-) + precursor Z ⇌ GTP  (intracellular)
   Genes: MetaCyc_GHQV_2674_MONOMER

117. MNXR22265_i
   AMP + an L-cysteine desulfurase + a thiocarboxy-adenylated-[ThiS-Protein] ⇌ an [L-cysteine desulfurase]-S-sulfanyl-L-cysteine + a carboxy-adenylated-[ThiS sulfur-carrier protein]  (intracellular)

118. MNXR24160_i, EC 2.8.1.7
   L-cysteine zwitterion + an L-cysteine desulfurase ⇌ L-alanine zwitterion + an [L-cysteine desulfurase]-S-sulfanyl-L-cysteine  (intracellular)
   Genes: MetaCyc_GHQV_2768_MONOMER or MetaCyc_GHQV_3372_MONOMER or MetaCyc_GHQV_3538_MONOMER

119. MNXR37414_i, EC 2.3.1.47
   H(+) + a pimelyl-[acp] + L-alanine zwitterion ⇌ 8-amino-7-oxononanoic acid zwitterion + CO(2) + holo-[acyl-carrier protein]  (intracellular)
   Genes: MetaCyc_GHQV_3924_MONOMER

120. MNXR38093_i, EC 2.3.1.191
   H(+) + UDP-2,3-bis(3-hydroxytetradecanoyl)-D-glucosamine(2-) + holo-[acyl-carrier protein] ⇌ UDP-3-O-[(3R)-3-hydroxytetradecanoyl]-D-glucosamine(1-) + an (3R)-3-hydroxymyristoyl-[acp]  (intracellular)
   Genes: MetaCyc_GHQV_3492_MONOMER

121. MNXR23879_i, EC 4.2.1.59
   H2O + a trans tetradec-2-enoyl-[acp] ⇌ an (3R)-3-hydroxymyristoyl-[acp]  (intracellular)
   Genes: MetaCyc_GHQV_3491_MONOMER

122. MNXR23878_i, EC 1.1.1.100
   H(+) + NADPH + a 3-oxo-myristoyl-[acp] ⇌ NADP(+) + an (3R)-3-hydroxymyristoyl-[acp]  (intracellular)

123. MNXR38095_i, EC 2.3.1.129
   UDP-N-acetyl-alpha-D-glucosamine(2-) + an (3R)-3-hydroxymyristoyl-[acp] ⇌ UDP-3-O-[(3R)-3-hydroxytetradecanoyl]-N-acetyl-alpha-D-glucosamine + holo-[acyl-carrier protein]  (intracellular)
   Genes: MetaCyc_GHQV_3490_MONOMER

124. MNXR37201_i, EC 2.3.1.-
   holo-[acyl-carrier protein] + Kdo2-lipid A(6-) ⇌ (KDO)2-(lauroyl)-lipid IVA + a myristoyl-[acp]  (intracellular)
   Genes: MetaCyc_GHQV_20_MONOMER or MetaCyc_GHQV_466_MONOMER

125. MNXR37202_i, EC 2.3.1.-
   (KDO)2-(palmitoleoyl-myristoyl)-lipid A + holo-[acyl-carrier protein] ⇌ a myristoyl-[acp] + (KDO)2-(palmitoleoyl)-lipid IVA  (intracellular)

126. MNXR23953_i, EC 1.3.1.9
   H(+) + NADH(2-) + a trans tetradec-2-enoyl-[acp] ⇌ a myristoyl-[acp] + NAD(+)  (intracellular)

127. MNXR63797_i, EC 2.3.1.41
   H(+) + a myristoyl-[acp] + malonyl-CoA ⇌ CoA + CO(2) + a 3-oxo-palmitoyl-[acp]  (intracellular)
   Genes: MetaCyc_GHQV_445_MONOMER or MetaCyc_GHQV_4146_MONOMER or MetaCyc_GHQV_454_MONOMER or MetaCyc_GHQV_457_MONOMER or MetaCyc_GHQV_2624_MONOMER

128. MNXR23882_i, EC 1.1.1.100
   H(+) + NADPH + a 3-oxo-palmitoyl-[acp] ⇌ an (R)-3-hydroxypalmitoyl-[acp] + NADP(+)  (intracellular)

129. MNXR20008_i, EC 4.2.1.59
   H2O + a trans hexadecenoyl-[acp] ⇌ an (R)-3-hydroxypalmitoyl-[acp]  (intracellular)

130. MNXR37828_i, EC 1.14.13.-
   3 H(+) + NADP(+) + divinyl protochlorophyllide a ⇌ NADPH + 131-oxo-magnesium-protoporphyrin IX 13-monomethyl ester  (intracellular)

131. MNXR37827_i, EC 1.14.13.-
   3 H(+) + NADP(+) + 131-oxo-magnesium-protoporphyrin IX 13-monomethyl ester ⇌ NADPH + 131-hydroxy-magnesium-protoporphyrin IX 13-monomethyl ester  (intracellular)

132. MNXR52397_i, EC 1.14.13.-
   H2O + NADPH + magnesium-protoporphyrin IX 13-monomethyl ester ⇌ 3 H(+) + NADP(+) + 131-hydroxy-magnesium-protoporphyrin IX 13-monomethyl ester  (intracellular)

133. S-(hydroxymethyl)glutathione:NADP+ oxidoreductase (MNXR8605_i), EC 1.1.1.284
   H(+) + NADPH + S-formylglutathionate(1-) ⇌ S-(hydroxymethyl)glutathione(1-) + NADP(+)  (intracellular)
   Genes: MetaCyc_GHQV_3477_MONOMER

134. MNXR63963_i, EC 1.16.1.9
   H(+) + 2 ferric (2,3-dihydroxybenzoylserine)3 + NADPH ⇌ 2 Fe(2+) + NADP(+) + 2 (2,3-dihydroxybenzoylserine)3  (intracellular)
   Genes: MetaCyc_GHQV_885_MONOMER